Pathway: Porphyrin metabolism - Lactococcus lactis subsp. cremoris A76
KEGG pathway llr00860
Organism: Lactococcus lactis subsp. cremoris A76 (Prokaryotes > Bacteria > Bacilli > Lactococcus)
The steps and any description are KEGG's general ones. This genome's genes are matched to them by orthology.
Class: Metabolism > Metabolism of cofactors and vitamins

Reactions
Protoporphyrin => Heme. Protoporphyrin + Fe2+ <=> Heme + 2 H+ (R00310, EC 4.98.1.1). Catalysed by protoporphyrin/coproporphyrin ferrochelatase: llh_4695.
Coproporphyrin III => Fe-coproporphyrin III. Fe-coproporphyrin III + 2 H+ <=> Coproporphyrin III + Fe2+ (R11329, EC 4.99.1.9). Catalysed by protoporphyrin/coproporphyrin ferrochelatase: llh_4695.
